One subsystem of bin_207 (David-Lee86/min-com-choc), a genome-scale metabolic model of an organism or community that the file does not name: 7 reactions and 2 genes.

reaction | equation | compartment | EC | gene rule | PMID
glycine oxidase | glycine + dioxygen => 2-iminoacetate + hydrogen peroxide + H+ | cytosol | - | - | -
thiazole synthase | 1-deoxy-D-xylulose 5-phosphate + 2-iminoacetate + a thiocarboxylated-[ThiS sulfur-carrier protein] => 2-[(2R,5Z)-2-carboxy-4-methylthiazol-5(2H)-ylidene]ethyl phosphate + 2 H2O + a [ThiS sulfur-carrier protein] | cytosol | - | - | -
2-(2-carboxy-4-methylthiazol-5-yl)ethyl phosphate isomerase | 2-[(2R,5Z)-2-carboxy-4-methylthiazol-5(2H)-ylidene]ethyl phosphate => 2-(2-carboxy-4-methylthiazol-5-yl)ethyl phosphate | cytosol | - | bin_207_contig13_4693_5034_+ | -
ATP:[ThiS] adenylyltransferase | a [ThiS sulfur-carrier protein] + ATP + H+ => a carboxy-adenylated-[ThiS sulfur-carrier protein] + diphosphate | cytosol | - | - | -
RXN-12621 | an [L-cysteine desulfurase]-S-sulfanyl-L-cysteine + a carboxy-adenylated-[ThiS sulfur-carrier protein] + a reduced two electron carrier => a thiocarboxylated-[ThiS sulfur-carrier protein] + an [L-cysteine desulfurase]-L-cysteine + AMP + an oxidized electron carrier + 2 H+ | cytosol | - | - | -
IscS | L-cysteine + an [L-cysteine desulfurase]-L-cysteine => L-alanine + an [L-cysteine desulfurase]-S-sulfanyl-L-cysteine | cytosol | - | - | -
1-Deoxy-D-xylulose-5-phosphate pyruvate-lyase (carboxylating) | H+ + pyruvate + D-glyceraldehyde 3-phosphate => 1-deoxy-D-xylulose 5-phosphate + CO2 | cytosol | - | bin_207_contig13_24683_26665_+ | -

Genes: bin_207_contig13_4693_5034_+, bin_207_contig13_24683_26665_+

Subsystem: thiazole component of thiamine diphosphate biosynthesis II